1496.3066.PATRIC.KEGGprot.bhi (csbl/cdifficile_diet_interactions): D-Alanine metabolism
Organism: an organism or community that the file does not name
3 reactions and 7 genes.
The model file names no subsystems; reactions are grouped by the subsystem or pathway that their identifiers have in BiGG, VMH, KEGG or MetaCyc, so a group may be only a fragment of its pathway.
Gene identifiers with a prefix, such as cdf:CD630_34630, appear to be sequence matches in KEGG and can belong to other species.

1. ALAR (rxn38030_c), EC 5.1.1.1
   L-Alanine <-> D-Alanine  (cytosol)
   Genes: cdf:CD630_34630

2. D-Alanine:poly(ribitol phosphate) ligase (AMP-forming) (rxn06227_c), EC 6.1.1.13
   D-Alanine + (Ribitol phosphate)n + ATP <-> O-D-Alanyl-poly(ribitol phosphate) + PPi + AMP + H+  (cytosol)
   Genes: bthi:BTK_29514 or cdc:CD196_2697 or clb:Clo1100_0885 or cdc:CD196_2695

3. ALAALAr (rxn38070_c), EC 6.3.2.4
   ATP + 2 D-Alanine -> ADP + Phosphate + H+ + Ala-Ala  (cytosol)
   Genes: mmn:midi_01206 or cdf:CD630_14080